AGORA 1.03 Marvinbryantia formatexigens I-52, DSM 14469: Unassigned
Organism: Marvinbryantia formatexigens I-52, DSM 14469
5 reactions and 6 genes.

1. Oxaloacetate Decarboxylase (OAADC), EC 1.1.1.38, 1.1.1.40, 4.1.1.3
   H+ + Oxaloacetate => CO2 + pyruvate  (cytosol)
   Genes: 478749.5.peg.3714 or (478749.5.peg.4263 and 478749.5.peg.4264)

2. D-Glyceraldehyde:NAD+ Oxidoreductase Ec:1.2.1.3 (r0392)
   D-Glyceraldehyde + H2O + NAD+ <=> D-glycerate + 2 H+ + NADH  (cytosol)
   Genes: 478749.5.peg.1239

3. ATP:(R)-Glycerate 3-Phosphotransferase Ec:2.7.1.31 (r0339)
   ATP + D-glycerate => 3-Phospho-D-glycerate + ADP + H+  (cytosol)
   Genes: 478749.5.peg.274

4. Isocitrate:NADP+ Oxidoreductase (Decarboxylating) Ec:1.1.1.42 (r0422)
   Isocitrate + NADP+ <=> oxalatosuccinate(3-) + H+ + NADPH  (cytosol)
   Genes: 478749.5.peg.1150

5. Oxalosuccinate:NADP+ Oxidoreductase (Decarboxylating) Ec:1.1.1.42 (r0082)
   oxalatosuccinate(3-) + H+ => 2-Oxoglutarate + CO2  (cytosol)
   Genes: 478749.5.peg.1150